Plant polysaccharide degradation in Enterococcus faecium 9931110 4
Subsystem of AGORA2 Enterococcus faecium 9931110 4, a genome-scale metabolic model of Enterococcus faecium 9931110 4, version 2.01. It holds 8 reactions and 4 genes.

- Arabinotriose + 2 H2O → 3 L-arabinose in the extracellular space. arabinotriose arabinosidase (EC 3.2.1.55), encoded by SI1_RS14990 or SI1_RS14965. MetaNetX MNXR80461.
- 2 H2O + Kestose (2 fru, 1 glc inulin-type fructo-oligosaccharide) → 2 D-Fructose + D-glucose in the extracellular space. Beta-2-1 fructan degradation, extracellular (EC 3.2.1.65), no gene assigned.
- 4 H2O + Kestopentaose (4 fru, 1 glc inulin-type fructo-oligosaccharide) → 4 D-Fructose + D-glucose in the extracellular space. Beta-2-1 fructan degradation, extracellular (EC 3.2.1.65), no gene assigned.
- 3 H2O + Kestotetraose (3 fru, 1 glc inulin-type fructo-oligosaccharide) → 3 D-Fructose + D-glucose in the extracellular space. Beta-2-1 fructan degradation, extracellular (EC 3.2.1.65), no gene assigned.
- H2O + Stachyose ⇌ D-Galactose + Raffinose in the cytosol. a-galactosidase (stachyose) (EC 3.2.1.22), encoded by SI1_RS08650. MetaNetX MNXR35877.
- H2O + Raffinose → D-Galactose + Sucrose in the cytosol. Raffinose galactohydrolase (EC 3.2.1.22), encoded by SI1_RS08650. MetaNetX MNXR32322.
- H2O + Raffinose → D-Fructose + Melibiose in the cytosol. raffinose hydrolyzing enzyme (EC 3.2.1.26), encoded by SI1_RS04525. MetaNetX MNXR84097.
- H2O + Melibiose → D-Galactose + D-glucose in the cytosol. a-galactosidase (melibiose) (EC 3.2.1.22), encoded by SI1_RS08650. MetaNetX MNXR93706.